Cyanoamino acid metabolism - Shewanella baltica OS223
KEGG pathway sbp00460
Organism: Shewanella baltica OS223 (Prokaryotes > Bacteria > other Gammaproteobacteria > Shewanella)
Derived from the reference map by orthology, which does not show that the pathway is active here.
Class: Metabolism > Metabolism of other amino acids

Reactions
  L-Asparagine => L-Aspartate. L-Asparagine + H2O <=> L-Aspartate + Ammonia (R00485, EC 3.5.1.1). Catalysed by L-asparaginase: Sbal223_2050, Sbal223_0641; L-asparaginase / beta-aspartyl-peptidase: Sbal223_2389.
  3-Cyano-L-alanine => gamma-Glutamyl-beta-cyanoalanine. 3-Cyano-L-alanine + L-Glutamate <=> gamma-Glutamyl-beta-cyanoalanine + H2O (R03970, EC 2.3.2.2). Catalysed by gamma-glutamyltranspeptidase / glutathione hydrolase: Sbal223_1727, Sbal223_3632.
  3-Aminopropiononitrile => gamma-Glutamyl-beta-aminopropiononitrile. 3-Aminopropiononitrile + L-Glutamate <=> gamma-Glutamyl-beta-aminopropiononitrile + H2O (R03971, EC 2.3.2.2). Catalysed by gamma-glutamyltranspeptidase / glutathione hydrolase: Sbal223_1727, Sbal223_3632.
  Dhurrin => (S)-4-Hydroxymandelonitrile. Dhurrin + H2O <=> (S)-4-Hydroxymandelonitrile + beta-D-Glucose (R10035, EC 3.2.1.21). Catalysed by beta-glucosidase: Sbal223_3172; beta-glucosidase: Sbal223_3174.
  Glycine <=> L-Serine. 5,10-Methylenetetrahydrofolate + Glycine + H2O <=> Tetrahydrofolate + L-Serine (R00945, EC 2.1.2.1). Catalysed by glycine hydroxymethyltransferase: Sbal223_1209.
  Prunasin => Mandelonitrile. Prunasin + H2O <=> Mandelonitrile + D-Glucose (R02558, EC 3.2.1.21). Catalysed by beta-glucosidase: Sbal223_3172; beta-glucosidase: Sbal223_3174.
  Amygdalin => Prunasin. Prunasin + D-Glucose <=> Amygdalin + H2O (R02985, EC 3.2.1.21). Catalysed by beta-glucosidase: Sbal223_3172; beta-glucosidase: Sbal223_3174.
  Lotaustralin => (2R)-2-Hydroxy-2-methylbutanenitrile. Lotaustralin + H2O <=> (2R)-2-Hydroxy-2-methylbutanenitrile + beta-D-Glucose (R10039, EC 3.2.1.21). Catalysed by beta-glucosidase: Sbal223_3172; beta-glucosidase: Sbal223_3174.
  Linamarin => Acetone cyanohydrin. Linamarin + H2O <=> Acetone cyanohydrin + beta-D-Glucose (R10040, EC 3.2.1.21). Catalysed by beta-glucosidase: Sbal223_3172; beta-glucosidase: Sbal223_3174.
